AGORA2 Salmonella enterica subsp enterica serovar Montevideo str 413180: genome-scale metabolic model of Salmonella enterica subsp enterica serovar Montevideo str 413180 (version 2.01)
AGORA2 reconstructs the metabolism of human-associated microbes: drafts from KBase/ModelSEED refined with the DEMETER pipeline (Heinken et al. 2023, PMID 36658342).

The model has 3503 reactions, 3106 metabolites and 1408 genes. Metabolites by compartment: cytosol 2050, extracellular space 528, periplasm 528.

Subsystems (reactions, genes):
- Transport, periplasmatic: 1077, 0
- Exchange/demand reaction: 546, 111
- Glycerophospholipid metabolism: 204, 65
- Drug metabolism: 181, 3
- Fatty acid synthesis: 131, 11
- Nucleotide interconversion: 86, 71
- Xenobiotics metabolism: 49, 41
- Arginine and proline metabolism: 46, 67
- Cell wall biosynthesis: 38, 38
- Glycolysis/gluconeogenesis: 37, 59
- Valine, leucine, and isoleucine metabolism: 36, 39
- Vitamin B12 metabolism: 36, 30
- Pyruvate metabolism: 34, 62
- Reactions with no subsystem: 34, 23
- Pentose phosphate pathway: 32, 46
- Pentose and glucuronate interconversions: 30, 52
- Lipopolysaccharide biosynthesis: 30, 32
- Methionine and cysteine metabolism: 29, 38
- Folate metabolism: 28, 29
- Fructose and mannose metabolism: 28, 53
- Ubiquinone and other terpenoid-quinone biosynthesis: 24, 19
- Tyrosine metabolism: 23, 33
- Citric acid cycle: 23, 37
- Pyrimidine synthesis: 23, 21
- Starch and sucrose metabolism: 22, 25
- Flavonoid, isoflavonoid, and polyphenol metabolism: 22, 20
- NAD metabolism: 22, 31
- Lysine metabolism: 21, 25
- Glycine, serine, alanine, and threonine metabolism: 21, 37
- Phenylalanine metabolism: 21, 32
- Aminosugar metabolism: 20, 29
- Biotin metabolism: 19, 13
- Fatty acid oxidation: 19, 19
- Histidine metabolism: 19, 25
- Terpenoid backbone biosynthesis: 19, 18
- Miscellaneous: 18, 29
- Peptide metabolism: 18, 9
- Inositol phosphate metabolism: 17, 20
- Propanoate metabolism: 16, 37
- Pyrimidine catabolism: 16, 20
- Tryptophan metabolism: 16, 27
- Vitamin B6 metabolism: 15, 22
- Vitamin B2 metabolism: 15, 17
- Thiamine metabolism: 15, 23
- Purine catabolism: 14, 18
- CoA synthesis: 13, 12
- Glutathione metabolism: 13, 24
- Sulfur metabolism: 13, 21
- Purine synthesis: 13, 14
- Glyoxylate and dicarboxylate metabolism: 12, 27
- Glutamate metabolism: 12, 18
- Alanine and aspartate metabolism: 12, 20
- Galactose metabolism: 12, 19
- Butanoate metabolism: 11, 12
- Sphingolipid metabolism: 10, 8
- Beta-alanine metabolism: 9, 17
- Aminobenzoate degradation: 9, 10
- Heme synthesis: 9, 11
- Ascorbate and aldarate metabolism: 8, 13
- Urea cycle: 8, 20
- N-glycan degradation: 8, 9
- Others: 7, 10
- Plant polysaccharide degradation: 6, 4
- Nucleotide sugar metabolism: 6, 10
- Unassigned: 6, 16
- Methane metabolism: 5, 5
- Cholesterol metabolism: 5, 7
- O-glycan degradation: 5, 4
- Toluene degradation: 4, 4
- Nucleotide salvage pathway: 4, 6
- Phenylpropanoid biosynthesis: 4, 2
- Steroid metabolism: 4, 6
- Squalene and cholesterol synthesis: 4, 7
- Geraniol degradation: 4, 9
- Vitamin A metabolism: 4, 9
- Zeatin biosynthesis: 3, 3
- Xylene degradation: 3, 2
- Fluorobenzoate degradation: 3, 1
- Tetrahydrobiopterin metabolism: 3, 2
- Bile acid metabolism: 3, 2
- Nitrogen metabolism: 3, 3
- Fatty acid biosynthesis: 3, 2
- Naphthalene degradation: 3, 3
- Taurine and hypotaurine metabolism: 3, 7
- Selenoamino acid metabolism: 3, 5
- ROS detoxification: 3, 8
- Chlorocyclohexane and chlorobenzene degradation: 2, 1
- Atrazine degradation: 2, 2
- Benzoate degradation: 2, 2
- Oxidative phosphorylation: 2, 4
- Biosynthesis of siderophore group nonribosomal peptides: 2, 3
- Nicotine degradation: 2, 2
- Primary amine metabolism: 2, 1
- tRNA Charging: 2, 3
- Histone phosphorylation: 2, 6
- Limonene and pinene degradation: 2, 3
- CoA catabolism: 2, 3
- Carbon fixation pathways in prokaryotes: 1, 4
- alpha-Linolenic acid metabolism: 1, 1
- Glycine, serine and threonine metabolism: 1, 1
- Phosphonate and phosphinate metabolism: 1, 1
- Transport, extracellular: 1, 0
- C5-branched dibasic acid metabolism: 1, 2
- Inorganic ion metabolism: 1, 1
- Arachidonic acid metabolism: 1, 2
- Alkaloid synthesis: 1, 1
- D-Arginine and D-ornithine metabolism: 1, 2
- Oxalate metabolism: 1, 2
- Cyanoamino acid metabolism: 1, 2
- Aminophosphonate metabolism: 1, 2
- Lipoate metabolism: 1, 2
- Phosphatidylinositol phosphate metabolism: 1, 1
- Carbon fixation in photosynthetic organisms: 1, 1
- Isoquinoline alkaloid biosynthesis: 1, 1
- Bile acid synthesis: 1, 5